Metabolic pathways - Arthrobacter alpinus A3 (part 1 of 7)
KEGG pathway arw01100
Organism: Arthrobacter alpinus A3 (Prokaryotes > Bacteria > Actinomycetota > Arthrobacter)
Derived from the reference map by orthology, which does not show that the pathway is active here.
Class: Pathway map

[beta-Oxidation (module M00087, complete in this genome)]
Step 1: Palmitoyl-CoA <=> trans-Hexadec-2-enoyl-CoA. Palmitoyl-CoA + FAD <=> trans-Hexadec-2-enoyl-CoA + FADH2 (R01279, EC 1.3.3.6, 1.3.8.7). Catalysed by acyl-CoA oxidase: MB46_05305; acyl-CoA dehydrogenase: MB46_16780.
Step 2: trans-Hexadec-2-enoyl-CoA <=> (S)-3-Hydroxyhexadecanoyl-CoA. (S)-3-Hydroxyhexadecanoyl-CoA <=> trans-Hexadec-2-enoyl-CoA + H2O (R04738, EC 4.2.1.17). Catalysed by 3-hydroxyacyl-CoA dehydrogenase / enoyl-CoA hydratase / 3-hydroxybutyryl-CoA epimerase: MB46_11900.
Step 3: (S)-3-Hydroxyhexadecanoyl-CoA <=> 3-Oxopalmitoyl-CoA. (S)-3-Hydroxyhexadecanoyl-CoA + NAD+ <=> 3-Oxopalmitoyl-CoA + NADH + H+ (R04737, EC 1.1.1.35). Catalysed by 3-hydroxyacyl-CoA dehydrogenase / enoyl-CoA hydratase / 3-hydroxybutyryl-CoA epimerase: MB46_11900.
Step 4: 3-Oxopalmitoyl-CoA <=> Tetradecanoyl-CoA + Acetyl-CoA. Tetradecanoyl-CoA + Acetyl-CoA <=> CoA + 3-Oxopalmitoyl-CoA (R03991, EC 2.3.1.16). Catalysed by acetyl-CoA acyltransferase: MB46_07845, MB46_16790.
Step 5: Tetradecanoyl-CoA <=> trans-Tetradec-2-enoyl-CoA. Tetradecanoyl-CoA + FAD <=> trans-Tetradec-2-enoyl-CoA + FADH2 (R03990, EC 1.3.3.6, 1.3.8.7). Catalysed by acyl-CoA oxidase: MB46_05305; acyl-CoA dehydrogenase: MB46_16780.
Step 6: trans-Tetradec-2-enoyl-CoA <=> (S)-3-Hydroxytetradecanoyl-CoA. (S)-3-Hydroxytetradecanoyl-CoA <=> trans-Tetradec-2-enoyl-CoA + H2O (R04740, EC 4.2.1.17). Catalysed by 3-hydroxyacyl-CoA dehydrogenase / enoyl-CoA hydratase / 3-hydroxybutyryl-CoA epimerase: MB46_11900.
Step 7: (S)-3-Hydroxytetradecanoyl-CoA <=> 3-Oxotetradecanoyl-CoA. (S)-3-Hydroxytetradecanoyl-CoA + NAD+ <=> 3-Oxotetradecanoyl-CoA + NADH (R04739, EC 1.1.1.35). Catalysed by 3-hydroxyacyl-CoA dehydrogenase / enoyl-CoA hydratase / 3-hydroxybutyryl-CoA epimerase: MB46_11900.
Step 8: 3-Oxotetradecanoyl-CoA <=> Lauroyl-CoA + Acetyl-CoA. Lauroyl-CoA + Acetyl-CoA <=> CoA + 3-Oxotetradecanoyl-CoA (R03858, EC 2.3.1.16). Catalysed by acetyl-CoA acyltransferase: MB46_07845, MB46_16790.
Step 9: Lauroyl-CoA <=> 2-trans-Dodecenoyl-CoA. Lauroyl-CoA + FAD <=> 2-trans-Dodecenoyl-CoA + FADH2 (R03857, EC 1.3.3.6, 1.3.8.7). Catalysed by acyl-CoA oxidase: MB46_05305; acyl-CoA dehydrogenase: MB46_16780.
Step 10: 2-trans-Dodecenoyl-CoA <=> (S)-3-Hydroxydodecanoyl-CoA. (S)-3-Hydroxydodecanoyl-CoA <=> 2-trans-Dodecenoyl-CoA + H2O (R04170, EC 4.2.1.17). Catalysed by 3-hydroxyacyl-CoA dehydrogenase / enoyl-CoA hydratase / 3-hydroxybutyryl-CoA epimerase: MB46_11900.
Step 11: (S)-3-Hydroxydodecanoyl-CoA <=> 3-Oxododecanoyl-CoA. (S)-3-Hydroxydodecanoyl-CoA + NAD+ <=> 3-Oxododecanoyl-CoA + NADH + H+ (R04741, EC 1.1.1.35). Catalysed by 3-hydroxyacyl-CoA dehydrogenase / enoyl-CoA hydratase / 3-hydroxybutyryl-CoA epimerase: MB46_11900.
Step 12: 3-Oxododecanoyl-CoA <=> Decanoyl-CoA + Acetyl-CoA. Decanoyl-CoA + Acetyl-CoA <=> CoA + 3-Oxododecanoyl-CoA (R04742, EC 2.3.1.16). Catalysed by acetyl-CoA acyltransferase: MB46_07845, MB46_16790.
Step 13: Decanoyl-CoA <=> trans-Dec-2-enoyl-CoA. Decanoyl-CoA + FAD <=> trans-Dec-2-enoyl-CoA + FADH2 (R04754, EC 1.3.3.6, 1.3.8.7). Catalysed by acyl-CoA oxidase: MB46_05305; acyl-CoA dehydrogenase: MB46_16780.
Step 14: trans-Dec-2-enoyl-CoA <=> (S)-Hydroxydecanoyl-CoA. (S)-Hydroxydecanoyl-CoA <=> trans-Dec-2-enoyl-CoA + H2O (R04744, EC 4.2.1.17). Catalysed by 3-hydroxyacyl-CoA dehydrogenase / enoyl-CoA hydratase / 3-hydroxybutyryl-CoA epimerase: MB46_11900.
Step 15: (S)-Hydroxydecanoyl-CoA <=> 3-Oxodecanoyl-CoA. Reaction R04743. No gene is listed for this step.
Step 16: 3-Oxodecanoyl-CoA <=> Octanoyl-CoA + Acetyl-CoA. Octanoyl-CoA + Acetyl-CoA <=> CoA + 3-Oxodecanoyl-CoA (R03778, EC 2.3.1.16). Catalysed by acetyl-CoA acyltransferase: MB46_07845, MB46_16790.
Step 17: Octanoyl-CoA <=> trans-Oct-2-enoyl-CoA. Octanoyl-CoA + FAD <=> trans-Oct-2-enoyl-CoA + FADH2 (R03777, EC 1.3.3.6, 1.3.8.7). Catalysed by acyl-CoA oxidase: MB46_05305; acyl-CoA dehydrogenase: MB46_16780.
Step 18: trans-Oct-2-enoyl-CoA <=> (S)-3-Hydroxyoctanoyl-CoA. (S)-3-Hydroxyoctanoyl-CoA <=> trans-Oct-2-enoyl-CoA + H2O (R04746, EC 4.2.1.17). Catalysed by 3-hydroxyacyl-CoA dehydrogenase / enoyl-CoA hydratase / 3-hydroxybutyryl-CoA epimerase: MB46_11900.
Step 19: (S)-3-Hydroxyoctanoyl-CoA <=> 3-Oxooctanoyl-CoA. (S)-3-Hydroxyoctanoyl-CoA + NAD+ <=> 3-Oxooctanoyl-CoA + NADH + H+ (R04745, EC 1.1.1.35). Catalysed by 3-hydroxyacyl-CoA dehydrogenase / enoyl-CoA hydratase / 3-hydroxybutyryl-CoA epimerase: MB46_11900.
Step 20: 3-Oxooctanoyl-CoA <=> Hexanoyl-CoA + Acetyl-CoA. Hexanoyl-CoA + Acetyl-CoA <=> CoA + 3-Oxooctanoyl-CoA (R04747, EC 2.3.1.16). Catalysed by acetyl-CoA acyltransferase: MB46_07845, MB46_16790.
Step 21: Hexanoyl-CoA <=> trans-Hex-2-enoyl-CoA. Hexanoyl-CoA + FAD <=> trans-Hex-2-enoyl-CoA + FADH2 (R04751, EC 1.3.3.6, 1.3.8.7). Catalysed by acyl-CoA oxidase: MB46_05305; acyl-CoA dehydrogenase: MB46_16780.
Step 22: trans-Hex-2-enoyl-CoA <=> (S)-Hydroxyhexanoyl-CoA. (S)-Hydroxyhexanoyl-CoA <=> trans-Hex-2-enoyl-CoA + H2O (R04749, EC 4.2.1.17). Catalysed by 3-hydroxyacyl-CoA dehydrogenase / enoyl-CoA hydratase / 3-hydroxybutyryl-CoA epimerase: MB46_11900.
Step 23: (S)-Hydroxyhexanoyl-CoA <=> 3-Oxohexanoyl-CoA. (S)-Hydroxyhexanoyl-CoA + NAD+ <=> 3-Oxohexanoyl-CoA + NADH + H+ (R04748, EC 1.1.1.35). Catalysed by 3-hydroxyacyl-CoA dehydrogenase / enoyl-CoA hydratase / 3-hydroxybutyryl-CoA epimerase: MB46_11900.
Step 24: 3-Oxohexanoyl-CoA <=> Butanoyl-CoA + Acetyl-CoA. Acetyl-CoA + Butanoyl-CoA <=> CoA + 3-Oxohexanoyl-CoA (R01177, EC 2.3.1.16, 2.3.1.9). Catalysed by acetyl-CoA C-acetyltransferase: MB46_05170, MB46_05315, MB46_11905, MB46_13485; acetyl-CoA acyltransferase: MB46_07845, MB46_16790.
Step 25: Butanoyl-CoA <=> Crotonoyl-CoA. Butanoyl-CoA + FAD <=> FADH2 + Crotonoyl-CoA (R01175, EC 1.3.3.6, 1.3.8.7). Catalysed by acyl-CoA oxidase: MB46_05305; acyl-CoA dehydrogenase: MB46_16780.
Step 26: Crotonoyl-CoA <=> (S)-3-Hydroxybutanoyl-CoA. (S)-3-Hydroxybutanoyl-CoA <=> Crotonoyl-CoA + H2O (R03026, EC 4.2.1.150, 4.2.1.17). Catalysed by short-chain-enoyl-CoA hydratase: MB46_14470; 3-hydroxyacyl-CoA dehydrogenase / enoyl-CoA hydratase / 3-hydroxybutyryl-CoA epimerase: MB46_11900.
Step 27: (S)-3-Hydroxybutanoyl-CoA <=> Acetoacetyl-CoA. (S)-3-Hydroxybutanoyl-CoA + NAD+ <=> Acetoacetyl-CoA + NADH + H+ (R01975, EC 1.1.1.35). Catalysed by 3-hydroxyacyl-CoA dehydrogenase / enoyl-CoA hydratase / 3-hydroxybutyryl-CoA epimerase: MB46_11900.
Step 28: Acetoacetyl-CoA <=> Acetyl-CoA. 2 Acetyl-CoA <=> CoA + Acetoacetyl-CoA (R00238, EC 2.3.1.16, 2.3.1.9). Catalysed by acetyl-CoA C-acetyltransferase: MB46_05170, MB46_05315, MB46_11905, MB46_13485; acetyl-CoA acyltransferase: MB46_07845, MB46_16790.

[Citrate cycle (TCA cycle, Krebs cycle) (module M00009, complete in this genome)]
Step 1: Acetyl-CoA + Oxaloacetate <=> Citrate. Citrate + CoA <=> Acetyl-CoA + H2O + Oxaloacetate (R00351, EC 2.3.3.1, 2.3.3.5). Catalysed by citrate synthase: gltA (MB46_12500); 2-methylcitrate synthase: MB46_04365.
Step 2: Citrate <=> Isocitrate. Citrate <=> cis-Aconitate + H2O (R01325, EC 4.2.1.3). Catalysed by aconitate hydratase: acnA (MB46_07880). Then: Isocitrate <=> cis-Aconitate + H2O (R01900, EC 4.2.1.3). Catalysed by aconitate hydratase: acnA. Alternatively: Citrate <=> Isocitrate (R01324, EC 4.2.1.3). Catalysed by aconitate hydratase: acnA.
Step 3: Isocitrate <=> 2-Oxoglutarate. Isocitrate + NADP+ <=> Oxalosuccinate + NADPH + H+ (R01899, EC 1.1.1.42). Catalysed by isocitrate dehydrogenase: MB46_01700. Then: Oxalosuccinate <=> 2-Oxoglutarate + CO2 (R00268, EC 1.1.1.42). Catalysed by isocitrate dehydrogenase: MB46_01700. Alternatively: Isocitrate + NADP+ <=> 2-Oxoglutarate + CO2 + NADPH + H+ (R00267, EC 1.1.1.42). Catalysed by isocitrate dehydrogenase: MB46_01700.
Step 4: 2-Oxoglutarate + Enzyme N6-(lipoyl)lysine => [Dihydrolipoyllysine-residue succinyltransferase] S-succinyldihydrolipoyllysine. 2-Oxoglutarate + Thiamin diphosphate <=> 3-Carboxy-1-hydroxypropyl-ThPP + CO2 (R00621, EC 1.2.4.2). Catalysed by multifunctional 2-oxoglutarate metabolism enzyme: kgd (MB46_11200). Then: 3-Carboxy-1-hydroxypropyl-ThPP + Enzyme N6-(lipoyl)lysine <=> [Dihydrolipoyllysine-residue succinyltransferase] S-succinyldihydrolipoyllysine + Thiamin diphosphate (R03316, EC 1.2.4.2). Catalysed by multifunctional 2-oxoglutarate metabolism enzyme: kgd. Alternatively: 2-Oxoglutarate + Enzyme N6-(lipoyl)lysine <=> [Dihydrolipoyllysine-residue succinyltransferase] S-succinyldihydrolipoyllysine + CO2 (R01700, EC 1.2.4.2). Catalysed by multifunctional 2-oxoglutarate metabolism enzyme: kgd.
Step 5: [Dihydrolipoyllysine-residue succinyltransferase] S-succinyldihydrolipoyllysine => Succinyl-CoA + Enzyme N6-(dihydrolipoyl)lysine. Succinyl-CoA + Enzyme N6-(dihydrolipoyl)lysine <=> CoA + [Dihydrolipoyllysine-residue succinyltransferase] S-succinyldihydrolipoyllysine (R02570, EC 2.3.1.61). Catalysed by multifunctional 2-oxoglutarate metabolism enzyme: kgd.
Step 6: Enzyme N6-(dihydrolipoyl)lysine <=> Enzyme N6-(lipoyl)lysine. Enzyme N6-(dihydrolipoyl)lysine + NAD+ <=> Enzyme N6-(lipoyl)lysine + NADH + H+ (R07618, EC 1.8.1.4). Catalysed by dihydrolipoyl dehydrogenase: MB46_08050.
Step 7: Succinyl-CoA <=> Succinate. ATP + Succinate + CoA <=> ADP + Orthophosphate + Succinyl-CoA (R00405, EC 6.2.1.5). Catalysed by succinyl-CoA synthetase alpha subunit: MB46_01085; succinyl-CoA synthetase beta subunit: MB46_01080. Alternatively: Succinyl-CoA + Acetate <=> Acetyl-CoA + Succinate (R10343, EC 2.8.3.18). Catalysed by succinyl-CoA:acetate CoA-transferase: MB46_01495.
Step 8: Succinate <=> Fumarate. Quinone + Succinate <=> Hydroquinone + Fumarate (R02164, EC 1.3.5.1). Catalysed by succinate dehydrogenase flavoprotein subunit: MB46_01920; succinate dehydrogenase iron-sulfur subunit: MB46_01915; succinate dehydrogenase cytochrome b subunit: MB46_01930; succinate dehydrogenase membrane anchor subunit: MB46_01925.
Step 9: Fumarate <=> (S)-Malate. (S)-Malate <=> Fumarate + H2O (R01082, EC 4.2.1.2). Catalysed by fumarate hydratase, class II: aspA (MB46_02190).
Step 10: (S)-Malate <=> Oxaloacetate. (S)-Malate + NAD+ <=> Oxaloacetate + NADH + H+ (R00342, EC 1.1.1.37). Catalysed by malate dehydrogenase: MB46_12740. Alternatively: (S)-Malate + Quinone <=> Oxaloacetate + Hydroquinone (R00361, EC 1.1.5.4). Catalysed by malate dehydrogenase (quinone): MB46_10490.

[Tetrahydrofolate biosynthesis, GTP => THF (module M00126, complete in this genome)]
Step 1: GTP <=> Formamidopyrimidine nucleoside triphosphate. GTP + H2O <=> Formamidopyrimidine nucleoside triphosphate (R00428, EC 3.5.4.16). Catalysed by GTP cyclohydrolase IA: MB46_11735, MB46_15485.
Step 2: Formamidopyrimidine nucleoside triphosphate <=> 2,5-Diaminopyrimidine nucleoside triphosphate. Formamidopyrimidine nucleoside triphosphate + H2O <=> 2,5-Diaminopyrimidine nucleoside triphosphate + Formate (R05046, EC 3.5.4.16). Catalysed by GTP cyclohydrolase IA: MB46_11735, MB46_15485.
Step 3: 2,5-Diaminopyrimidine nucleoside triphosphate <=> 2,5-Diamino-6-(5'-triphosphoryl-3',4'-trihydroxy-2'-oxopentyl)-amino-4-oxopyrimidine (R05048, EC 3.5.4.16). Catalysed by GTP cyclohydrolase IA: MB46_11735, MB46_15485.
Step 4: 2,5-Diamino-6-(5'-triphosphoryl-3',4'-trihydroxy-2'-oxopentyl)-amino-4-oxopyrimidine <=> 7,8-Dihydroneopterin 3'-triphosphate. 7,8-Dihydroneopterin 3'-triphosphate + H2O <=> 2,5-Diamino-6-(5'-triphosphoryl-3',4'-trihydroxy-2'-oxopentyl)-amino-4-oxopyrimidine (R04639, EC 3.5.4.16). Catalysed by GTP cyclohydrolase IA: MB46_11735, MB46_15485.
Step 5: 7,8-Dihydroneopterin 3'-triphosphate <=> Dihydroneopterin phosphate. Reaction R04638. No gene is listed for this step.
Step 6: Dihydroneopterin phosphate <=> 7,8-Dihydroneopterin. Reaction R04621. No gene is listed for this step.
  Alternative to steps 5-6: 7,8-Dihydroneopterin 3'-triphosphate <=> 7,8-Dihydroneopterin. 7,8-Dihydroneopterin 3'-triphosphate + 3 H2O <=> 7,8-Dihydroneopterin + 3 Orthophosphate (R04620, EC 3.1.3.1). Catalysed by alkaline phosphatase D: MB46_09210.
Step 7: 7,8-Dihydroneopterin <=> 6-(Hydroxymethyl)-7,8-dihydropterin. 7,8-Dihydroneopterin <=> Glycolaldehyde + 6-(Hydroxymethyl)-7,8-dihydropterin (R03504, EC 4.1.2.25). Catalysed by 7,8-dihydroneopterin aldolase/epimerase/oxygenase: MB46_15475.
Step 8: 6-(Hydroxymethyl)-7,8-dihydropterin <=> 6-Hydroxymethyl-7,8-dihydropterin diphosphate. ATP + 6-(Hydroxymethyl)-7,8-dihydropterin <=> AMP + 6-Hydroxymethyl-7,8-dihydropterin diphosphate (R03503, EC 2.7.6.3). Catalysed by 2-amino-4-hydroxy-6-hydroxymethyldihydropteridine diphosphokinase: MB46_15470.
Step 9: From the product of step 7: 6-(Hydroxymethyl)-7,8-dihydropterin <=> Dihydropteroate. 6-(Hydroxymethyl)-7,8-dihydropterin + 4-Aminobenzoate <=> Dihydropteroate + H2O (R03066, EC 2.5.1.15). Catalysed by dihydropteroate synthase: MB46_11745, MB46_15480.
Step 10: From the product of step 8: 6-Hydroxymethyl-7,8-dihydropterin diphosphate <=> Dihydropteroate. 6-Hydroxymethyl-7,8-dihydropterin diphosphate + 4-Aminobenzoate <=> Diphosphate + Dihydropteroate (R03067, EC 2.5.1.15). Catalysed by dihydropteroate synthase: MB46_11745, MB46_15480.
Step 11: Dihydropteroate <=> Dihydrofolate. ATP + Dihydropteroate + L-Glutamate <=> ADP + Orthophosphate + Dihydrofolate (R02237, EC 6.3.2.12, 6.3.2.17). Catalysed by dihydrofolate synthase / folylpolyglutamate synthase: MB46_08995.
Step 12: Dihydrofolate <=> Tetrahydrofolate. Tetrahydrofolate + NAD+ <=> Dihydrofolate + NADH + H+ (R00936, EC 1.5.1.3). Catalysed by dihydrofolate reductase: MB46_13680. Alternatively: Tetrahydrofolate + NADP+ <=> Dihydrofolate + NADPH + H+ (R00939, EC 1.5.1.3). Catalysed by dihydrofolate reductase: MB46_13680.

[Pentose phosphate pathway (Pentose phosphate cycle) (module M00004, complete in this genome)]
Step 1: beta-D-Glucose 6-phosphate <=> D-Glucono-1,5-lactone 6-phosphate. beta-D-Glucose 6-phosphate + NADP+ <=> D-Glucono-1,5-lactone 6-phosphate + NADPH + H+ (R02736, EC 1.1.1.363, 1.1.1.49). Catalysed by glucose-6-phosphate 1-dehydrogenase: MB46_05090, MB46_09620. Alternatively: beta-D-Glucose 6-phosphate + NAD+ <=> D-Glucono-1,5-lactone 6-phosphate + NADH + H+ (R10907, EC 1.1.1.363). Catalysed by glucose-6-phosphate 1-dehydrogenase: MB46_05090, MB46_09620.
Step 2: D-Glucono-1,5-lactone 6-phosphate <=> 6-Phospho-D-gluconate. D-Glucono-1,5-lactone 6-phosphate + H2O <=> 6-Phospho-D-gluconate (R02035, EC 3.1.1.31). Catalysed by 6-phosphogluconolactonase: MB46_05080; 6-phosphogluconolactonase: MB46_03225.
Step 3: 6-Phospho-D-gluconate <=> D-Ribulose 5-phosphate. 6-Phospho-D-gluconate + NADP+ <=> D-Ribulose 5-phosphate + CO2 + NADPH + H+ (R01528, EC 1.1.1.44). Catalysed by 6-phosphogluconate dehydrogenase: MB46_09400, MB46_16110. Alternatively: 6-Phospho-D-gluconate + NAD+ <=> D-Ribulose 5-phosphate + CO2 + NADH + H+ (R10221, EC 1.1.1.343). Catalysed by 6-phosphogluconate dehydrogenase: MB46_09400, MB46_16110.
Step 4: D-Ribulose 5-phosphate <=> D-Xylulose 5-phosphate (R01529, EC 5.1.3.1). Catalysed by ribulose-phosphate 3-epimerase: MB46_07715.
Step 5: From the product of step 3: D-Ribulose 5-phosphate <=> D-Ribose 5-phosphate. D-Ribose 5-phosphate <=> D-Ribulose 5-phosphate (R01056, EC 5.3.1.6). Catalysed by ribose 5-phosphate isomerase B: MB46_01295, MB46_09085, MB46_13985.
Step 6: D-Ribose 5-phosphate + D-Xylulose 5-phosphate <=> Sedoheptulose 7-phosphate + D-Glyceraldehyde 3-phosphate. Sedoheptulose 7-phosphate + D-Glyceraldehyde 3-phosphate <=> D-Ribose 5-phosphate + D-Xylulose 5-phosphate (R01641, EC 2.2.1.1). Catalysed by transketolase: MB46_05105.
Step 7: Sedoheptulose 7-phosphate + D-Glyceraldehyde 3-phosphate <=> D-Erythrose 4-phosphate + D-Fructose 6-phosphate (R08575, EC 2.2.1.2). Catalysed by transaldolase: MB46_05100.
Step 8: D-Erythrose 4-phosphate + D-Xylulose 5-phosphate <=> D-Fructose 6-phosphate + D-Glyceraldehyde 3-phosphate. D-Fructose 6-phosphate + D-Glyceraldehyde 3-phosphate <=> D-Erythrose 4-phosphate + D-Xylulose 5-phosphate (R01067, EC 2.2.1.1). Catalysed by transketolase: MB46_05105.
Step 9: D-Fructose 6-phosphate <=> alpha-D-Glucose 6-phosphate. alpha-D-Glucose 6-phosphate <=> D-Fructose 6-phosphate (R13199, EC 5.3.1.9). Catalysed by glucose-6-phosphate isomerase: MB46_05095.
Step 10: alpha-D-Glucose 6-phosphate <=> beta-D-Glucose 6-phosphate (R02739, EC 5.3.1.9). Catalysed by glucose-6-phosphate isomerase: MB46_05095.

[Valine/isoleucine biosynthesis, pyruvate => valine / 2-oxobutanoate => isoleucine (module M00019, complete in this genome)]
Step 1: Pyruvate <=> (S)-2-Acetolactate. (S)-2-Acetolactate + CO2 <=> 2 Pyruvate (R00226, EC 2.2.1.6). Catalysed by acetolactate synthase I/II/III large subunit: MB46_01165, MB46_06515, MB46_10225; acetolactate synthase I/III small subunit: MB46_10220.
Step 2: (S)-2-Acetolactate <=> 3-Hydroxy-3-methyl-2-oxobutanoic acid (R05071, EC 1.1.1.86). Catalysed by ketol-acid reductoisomerase: MB46_10215.
Step 3: 3-Hydroxy-3-methyl-2-oxobutanoic acid => (R)-2,3-Dihydroxy-3-methylbutanoate. (R)-2,3-Dihydroxy-3-methylbutanoate + NADP+ <=> 3-Hydroxy-3-methyl-2-oxobutanoic acid + NADPH + H+ (R04440, EC 1.1.1.86). Catalysed by ketol-acid reductoisomerase: MB46_10215.
  Alternative to steps 2-3: (S)-2-Acetolactate => (R)-2,3-Dihydroxy-3-methylbutanoate. (R)-2,3-Dihydroxy-3-methylbutanoate + NADP+ <=> (S)-2-Acetolactate + NADPH + H+ (R04439, EC 1.1.1.86). Catalysed by ketol-acid reductoisomerase: MB46_10215.
Step 4: (R)-2,3-Dihydroxy-3-methylbutanoate <=> 3-Methyl-2-oxobutanoic acid. (R)-2,3-Dihydroxy-3-methylbutanoate <=> 3-Methyl-2-oxobutanoic acid + H2O (R04441, EC 4.2.1.9). Catalysed by dihydroxy-acid dehydratase: MB46_10230, MB46_14695.
Step 5: 3-Methyl-2-oxobutanoic acid <=> L-Valine. L-Valine + 2-Oxoglutarate <=> 3-Methyl-2-oxobutanoic acid + L-Glutamate (R01214, EC 2.6.1.42). Catalysed by branched-chain amino acid aminotransferase: MB46_10040.
Step 6: New starting compound: 2-Oxobutanoate <=> (S)-2-Aceto-2-hydroxybutanoate. Pyruvate + 2-Oxobutanoate <=> (S)-2-Aceto-2-hydroxybutanoate + CO2 (R08648, EC 2.2.1.6). Catalysed by acetolactate synthase I/II/III large subunit: MB46_01165, MB46_06515, MB46_10225; acetolactate synthase I/III small subunit: MB46_10220.
Step 7: (S)-2-Aceto-2-hydroxybutanoate <=> (R)-3-Hydroxy-3-methyl-2-oxopentanoate (R05069, EC 1.1.1.86). Catalysed by ketol-acid reductoisomerase: MB46_10215.
Step 8: (R)-3-Hydroxy-3-methyl-2-oxopentanoate => (R)-2,3-Dihydroxy-3-methylpentanoate. (R)-2,3-Dihydroxy-3-methylpentanoate + NADP+ <=> (R)-3-Hydroxy-3-methyl-2-oxopentanoate + NADPH + H+ (R05068, EC 1.1.1.86). Catalysed by ketol-acid reductoisomerase: MB46_10215.
Step 9: (R)-2,3-Dihydroxy-3-methylpentanoate <=> (S)-3-Methyl-2-oxopentanoic acid. (R)-2,3-Dihydroxy-3-methylpentanoate <=> (S)-3-Methyl-2-oxopentanoic acid + H2O (R05070, EC 4.2.1.9). Catalysed by dihydroxy-acid dehydratase: MB46_10230, MB46_14695.
Step 10: (S)-3-Methyl-2-oxopentanoic acid <=> L-Isoleucine. L-Isoleucine + 2-Oxoglutarate <=> (S)-3-Methyl-2-oxopentanoic acid + L-Glutamate (R02199, EC 2.6.1.42). Catalysed by branched-chain amino acid aminotransferase: MB46_10040.

[Glycolysis (Embden-Meyerhof pathway), glucose => pyruvate (module M00001, complete in this genome)]
Step 1: alpha-D-Glucose <=> alpha-D-Glucose 6-phosphate. ATP + alpha-D-Glucose <=> ADP + alpha-D-Glucose 6-phosphate (R01786, EC 2.7.1.2). Catalysed by glucokinase: MB46_03135, MB46_08345, MB46_10190, MB46_18765. Alternatively: Polyphosphate + alpha-D-Glucose <=> Polyphosphate + alpha-D-Glucose 6-phosphate (R02189, EC 2.7.1.63). Catalysed by polyphosphate glucokinase: MB46_02980, MB46_08160.
Step 2: alpha-D-Glucose 6-phosphate <=> D-Fructose 6-phosphate. Reaction R13199 (MB46_05095), as in step 9 of module M00004.
Step 3: D-Fructose 6-phosphate <=> D-Fructose 1,6-bisphosphate. ATP + D-Fructose 6-phosphate <=> ADP + D-Fructose 1,6-bisphosphate (R00756, EC 2.7.1.11). Catalysed by ATP-dependent phosphofructokinase / diphosphate-dependent phosphofructokinase: MB46_13565.
Step 4: D-Fructose 1,6-bisphosphate <=> Glycerone phosphate + D-Glyceraldehyde 3-phosphate (R01068, EC 4.1.2.13). Catalysed by fructose-bisphosphate aldolase, class II: MB46_01525, MB46_03145, MB46_14940.
Step 5: Glycerone phosphate <=> D-Glyceraldehyde 3-phosphate. D-Glyceraldehyde 3-phosphate <=> Glycerone phosphate (R01015, EC 5.3.1.1). Catalysed by triosephosphate isomerase (TIM): MB46_05070.
Step 6: D-Glyceraldehyde 3-phosphate <=> 3-Phospho-D-glyceroyl phosphate. D-Glyceraldehyde 3-phosphate + Orthophosphate + NAD+ <=> 3-Phospho-D-glyceroyl phosphate + NADH + H+ (R01061, EC 1.2.1.12). Catalysed by glyceraldehyde 3-phosphate dehydrogenase (phosphorylating): MB46_05060, MB46_09365.
Step 7: 3-Phospho-D-glyceroyl phosphate <=> 3-Phospho-D-glycerate. ATP + 3-Phospho-D-glycerate <=> ADP + 3-Phospho-D-glyceroyl phosphate (R01512, EC 2.7.2.3). Catalysed by phosphoglycerate kinase: pgk (MB46_05065).
Step 8: 3-Phospho-D-glycerate <=> 2-Phospho-D-glycerate. 2-Phospho-D-glycerate <=> 3-Phospho-D-glycerate (R01518, EC 5.4.2.11). Catalysed by 2,3-bisphosphoglycerate-dependent phosphoglycerate mutase: MB46_19040.
Step 9: 2-Phospho-D-glycerate <=> Phosphoenolpyruvate. 2-Phospho-D-glycerate <=> Phosphoenolpyruvate + H2O (R00658, EC 4.2.1.11). Catalysed by enolase 1/2/3: eno (MB46_02000).
Step 10: Phosphoenolpyruvate <=> Pyruvate. ATP + Pyruvate <=> ADP + Phosphoenolpyruvate (R00200, EC 2.7.1.40). Catalysed by pyruvate kinase: MB46_07610.

[Histidine biosynthesis, PRPP => histidine (module M00026, complete in this genome)]
Step 1: 5-Phospho-alpha-D-ribose 1-diphosphate <=> 1-(5-Phospho-D-ribosyl)-ATP. 1-(5-Phospho-D-ribosyl)-ATP + Diphosphate <=> ATP + 5-Phospho-alpha-D-ribose 1-diphosphate (R01071, EC 2.4.2.17). Catalysed by ATP phosphoribosyltransferase: MB46_07675.
Step 2: 1-(5-Phospho-D-ribosyl)-ATP <=> Phosphoribosyl-AMP. 1-(5-Phospho-D-ribosyl)-ATP + H2O <=> Phosphoribosyl-AMP + Diphosphate (R04035, EC 3.6.1.31). Catalysed by phosphoribosyl-ATP pyrophosphohydrolase: hisE (MB46_07680).
Step 3: Phosphoribosyl-AMP <=> 5-(5-Phospho-D-ribosylaminoformimino)-1-(5-phosphoribosyl)-imidazole-4-carboxamide. Phosphoribosyl-AMP + H2O <=> 5-(5-Phospho-D-ribosylaminoformimino)-1-(5-phosphoribosyl)-imidazole-4-carboxamide (R04037, EC 3.5.4.19). Catalysed by phosphoribosyl-AMP cyclohydrolase: MB46_07660.
Step 4: 5-(5-Phospho-D-ribosylaminoformimino)-1-(5-phosphoribosyl)-imidazole-4-carboxamide <=> N-(5'-Phospho-D-1'-ribulosylformimino)-5-amino-1-(5''-phospho-D-ribosyl)-4-imidazolecarboxamide (R04640, EC 5.3.1.16). Catalysed by phosphoribosyl isomerase A: MB46_03980.
Step 5: N-(5'-Phospho-D-1'-ribulosylformimino)-5-amino-1-(5''-phospho-D-ribosyl)-4-imidazolecarboxamide <=> D-erythro-1-(Imidazol-4-yl)glycerol 3-phosphate. N-(5'-Phospho-D-1'-ribulosylformimino)-5-amino-1-(5''-phospho-D-ribosyl)-4-imidazolecarboxamide + L-Glutamine <=> D-erythro-1-(Imidazol-4-yl)glycerol 3-phosphate + 1-(5'-Phosphoribosyl)-5-amino-4-imidazolecarboxamide + L-Glutamate (R04558, EC 4.3.2.10). Catalysed by imidazole glycerol-phosphate synthase subunit HisF: MB46_07670; imidazole glycerol-phosphate synthase subunit HisH: MB46_03975.
Step 6: D-erythro-1-(Imidazol-4-yl)glycerol 3-phosphate <=> 3-(Imidazol-4-yl)-2-oxopropyl phosphate. D-erythro-1-(Imidazol-4-yl)glycerol 3-phosphate <=> 3-(Imidazol-4-yl)-2-oxopropyl phosphate + H2O (R03457, EC 4.2.1.19). Catalysed by imidazoleglycerol-phosphate dehydratase: MB46_03970.
Step 7: 3-(Imidazol-4-yl)-2-oxopropyl phosphate <=> L-Histidinol phosphate. L-Histidinol phosphate + 2-Oxoglutarate <=> 3-(Imidazol-4-yl)-2-oxopropyl phosphate + L-Glutamate (R03243, EC 2.6.1.9). Catalysed by histidinol-phosphate aminotransferase: MB46_03965, MB46_16560.
Step 8: L-Histidinol phosphate <=> L-Histidinol. L-Histidinol phosphate + H2O <=> L-Histidinol + Orthophosphate (R03013, EC 3.1.3.15). Catalysed by histidinol-phosphatase: MB46_11250.
Step 9: L-Histidinol <=> L-Histidinal. L-Histidinol + NAD+ <=> L-Histidinal + NADH + H+ (R03012, EC 1.1.1.23). Catalysed by histidinol dehydrogenase: MB46_08175.
Step 10: L-Histidinal <=> L-Histidine. L-Histidinal + H2O + NAD+ <=> L-Histidine + NADH + H+ (R01163, EC 1.1.1.23). Catalysed by histidinol dehydrogenase: MB46_08175.

[Lysine biosynthesis, succinyl-DAP pathway, aspartate => lysine (module M00016, complete in this genome)]
Step 1: L-Aspartate <=> 4-Phospho-L-aspartate. ATP + L-Aspartate <=> ADP + 4-Phospho-L-aspartate (R00480, EC 2.7.2.4). Catalysed by aspartate kinase: MB46_14710.
Step 2: 4-Phospho-L-aspartate <=> L-Aspartate 4-semialdehyde. L-Aspartate 4-semialdehyde + Orthophosphate + NADP+ <=> 4-Phospho-L-aspartate + NADPH + H+ (R02291, EC 1.2.1.11). Catalysed by aspartate-semialdehyde dehydrogenase: MB46_13700.
Step 3: L-Aspartate 4-semialdehyde <=> (2S,4S)-4-Hydroxy-2,3,4,5-tetrahydrodipicolinate. L-Aspartate 4-semialdehyde + Pyruvate <=> (2S,4S)-4-Hydroxy-2,3,4,5-tetrahydrodipicolinate + H2O (R10147, EC 4.3.3.7). Catalysed by 4-hydroxy-tetrahydrodipicolinate synthase: MB46_03875, MB46_08705, MB46_18770.
Step 4: (2S,4S)-4-Hydroxy-2,3,4,5-tetrahydrodipicolinate <=> 2,3,4,5-Tetrahydrodipicolinate. 2,3,4,5-Tetrahydrodipicolinate + NAD+ + H2O <=> (2S,4S)-4-Hydroxy-2,3,4,5-tetrahydrodipicolinate + NADH + H+ (R04198, EC 1.17.1.8). Catalysed by 4-hydroxy-tetrahydrodipicolinate reductase: MB46_03860. Alternatively: 2,3,4,5-Tetrahydrodipicolinate + NADP+ + H2O <=> (2S,4S)-4-Hydroxy-2,3,4,5-tetrahydrodipicolinate + NADPH + H+ (R04199, EC 1.17.1.8). Catalysed by 4-hydroxy-tetrahydrodipicolinate reductase: MB46_03860.
Step 5: 2,3,4,5-Tetrahydrodipicolinate <=> N-Succinyl-2-L-amino-6-oxoheptanedioate. Succinyl-CoA + 2,3,4,5-Tetrahydrodipicolinate + H2O <=> CoA + N-Succinyl-2-L-amino-6-oxoheptanedioate (R04365, EC 2.3.1.117). Catalysed by 2,3,4,5-tetrahydropyridine-2,6-dicarboxylate N-succinyltransferase: MB46_12475.
Step 6: N-Succinyl-2-L-amino-6-oxoheptanedioate <=> N-Succinyl-LL-2,6-diaminoheptanedioate. N-Succinyl-LL-2,6-diaminoheptanedioate + 2-Oxoglutarate <=> N-Succinyl-2-L-amino-6-oxoheptanedioate + L-Glutamate (R04475, EC 2.6.1.17). Catalysed by acetylornithine/N-succinyldiaminopimelate aminotransferase: argD (MB46_04150); N-succinyldiaminopimelate aminotransferase: MB46_09780.
Step 7: N-Succinyl-LL-2,6-diaminoheptanedioate <=> LL-2,6-Diaminoheptanedioate. N-Succinyl-LL-2,6-diaminoheptanedioate + H2O <=> Succinate + LL-2,6-Diaminoheptanedioate (R02734, EC 3.5.1.18). Catalysed by succinyl-diaminopimelate desuccinylase: MB46_12450.
Step 8: LL-2,6-Diaminoheptanedioate <=> meso-2,6-Diaminoheptanedioate (R02735, EC 5.1.1.7). Catalysed by diaminopimelate epimerase: MB46_03935.
Step 9: meso-2,6-Diaminoheptanedioate <=> L-Lysine. meso-2,6-Diaminoheptanedioate <=> L-Lysine + CO2 (R00451, EC 4.1.1.20). Catalysed by diaminopimelate decarboxylase: MB46_06285, MB46_10950.

[Gluconeogenesis, oxaloacetate => fructose-6P (module M00003, complete in this genome)]
Step 1: Oxaloacetate <=> Phosphoenolpyruvate. GTP + Oxaloacetate <=> GDP + Phosphoenolpyruvate + CO2 (R00431, EC 4.1.1.32). Catalysed by phosphoenolpyruvate carboxykinase (GTP): MB46_18805. Alternatively: ITP + Oxaloacetate <=> IDP + Phosphoenolpyruvate + CO2 (R00726, EC 4.1.1.32). Catalysed by phosphoenolpyruvate carboxykinase (GTP): MB46_18805.
Step 2: Phosphoenolpyruvate <=> 2-Phospho-D-glycerate. Reaction R00658 (eno), as in step 9 of module M00001.
Step 3: 2-Phospho-D-glycerate <=> 3-Phospho-D-glycerate. Reaction R01518 (MB46_19040), as in step 8 of module M00001.
Step 4: 3-Phospho-D-glycerate <=> 3-Phospho-D-glyceroyl phosphate. Reaction R01512 (pgk), as in step 7 of module M00001.
Step 5: 3-Phospho-D-glyceroyl phosphate <=> D-Glyceraldehyde 3-phosphate. Reaction R01061 (MB46_05060, MB46_09365), as in step 6 of module M00001.
Step 6: D-Glyceraldehyde 3-phosphate <=> Glycerone phosphate. Reaction R01015 (MB46_05070), as in step 5 of module M00001.
Step 7: Glycerone phosphate + D-Glyceraldehyde 3-phosphate <=> D-Fructose 1,6-bisphosphate. Reaction R01068 (MB46_01525, MB46_03145, MB46_14940), as in step 4 of module M00001.
Step 8: D-Fructose 1,6-bisphosphate <=> D-Fructose 6-phosphate. D-Fructose 1,6-bisphosphate + H2O <=> D-Fructose 6-phosphate + Orthophosphate (R00762, EC 3.1.3.11). Catalysed by fructose-1,6-bisphosphatase II: MB46_02205.

[C5 isoprenoid biosynthesis, non-mevalonate pathway (module M00096, complete in this genome)]
Step 1: D-Glyceraldehyde 3-phosphate + Pyruvate <=> 1-Deoxy-D-xylulose 5-phosphate. Pyruvate + D-Glyceraldehyde 3-phosphate <=> 1-Deoxy-D-xylulose 5-phosphate + CO2 (R05636, EC 2.2.1.7). Catalysed by 1-deoxy-D-xylulose-5-phosphate synthase: MB46_07875.
Step 2: 1-Deoxy-D-xylulose 5-phosphate <=> 2-C-Methyl-D-erythritol 4-phosphate. 2-C-Methyl-D-erythritol 4-phosphate + NADP+ <=> 1-Deoxy-D-xylulose 5-phosphate + NADPH + H+ (R05688, EC 1.1.1.267). Catalysed by 1-deoxy-D-xylulose-5-phosphate reductoisomerase: MB46_03635.
Step 3: 2-C-Methyl-D-erythritol 4-phosphate <=> 4-(Cytidine 5'-diphospho)-2-C-methyl-D-erythritol. 2-C-Methyl-D-erythritol 4-phosphate + CTP <=> 4-(Cytidine 5'-diphospho)-2-C-methyl-D-erythritol + Diphosphate (R05633, EC 2.7.7.60). Catalysed by 2-C-methyl-D-erythritol 4-phosphate cytidylyltransferase: MB46_19070.
Step 4: 4-(Cytidine 5'-diphospho)-2-C-methyl-D-erythritol <=> 2-Phospho-4-(cytidine 5'-diphospho)-2-C-methyl-D-erythritol. 4-(Cytidine 5'-diphospho)-2-C-methyl-D-erythritol + ATP <=> 2-Phospho-4-(cytidine 5'-diphospho)-2-C-methyl-D-erythritol + ADP (R05634, EC 2.7.1.148). Catalysed by 4-diphosphocytidyl-2-C-methyl-D-erythritol kinase: MB46_02425.
Step 5: 2-Phospho-4-(cytidine 5'-diphospho)-2-C-methyl-D-erythritol <=> 2-C-Methyl-D-erythritol 2,4-cyclodiphosphate. 2-Phospho-4-(cytidine 5'-diphospho)-2-C-methyl-D-erythritol <=> 2-C-Methyl-D-erythritol 2,4-cyclodiphosphate + CMP (R05637, EC 4.6.1.12). Catalysed by 2-C-methyl-D-erythritol 2,4-cyclodiphosphate synthase: MB46_19075.
Step 6: 2-C-Methyl-D-erythritol 2,4-cyclodiphosphate <=> 1-Hydroxy-2-methyl-2-butenyl 4-diphosphate. 2-C-Methyl-D-erythritol 2,4-cyclodiphosphate + 2 Reduced ferredoxin <=> 1-Hydroxy-2-methyl-2-butenyl 4-diphosphate + H2O + 2 Oxidized ferredoxin (R08689, EC 1.17.7.1). Catalysed by (E)-4-hydroxy-3-methylbut-2-enyl-diphosphate synthase: MB46_03680. Alternatively: 1-Hydroxy-2-methyl-2-butenyl 4-diphosphate + H2O + Oxidized flavodoxin <=> 2-C-Methyl-D-erythritol 2,4-cyclodiphosphate + Reduced flavodoxin (R10859, EC 1.17.7.3). Catalysed by (E)-4-hydroxy-3-methylbut-2-enyl-diphosphate synthase: MB46_03680.
Step 7: 1-Hydroxy-2-methyl-2-butenyl 4-diphosphate <=> Isopentenyl diphosphate. 1-Hydroxy-2-methyl-2-butenyl 4-diphosphate + 2 Reduced ferredoxin + 2 H+ <=> Isopentenyl diphosphate + 2 Oxidized ferredoxin + H2O (R05884, EC 1.17.7.4). Catalysed by 4-hydroxy-3-methylbut-2-en-1-yl diphosphate reductase: MB46_12655.
Step 8: Isopentenyl diphosphate <=> Dimethylallyl diphosphate (R01123, EC 5.3.3.2). Catalysed by isopentenyl-diphosphate Delta-isomerase: MB46_01335.

[Deoxyribonucleotide biosynthesis, ADP/GDP/CDP/UDP => dATP/dGTP/dCTP/dUTP (module M00053, complete in this genome)]
Step 1: ADP <=> dADP. dADP + Thioredoxin disulfide + H2O <=> Thioredoxin + ADP (R02017, EC 1.17.4.1). Catalysed by ribonucleoside-diphosphate reductase alpha chain: MB46_08805; ribonucleoside-diphosphate reductase beta chain: MB46_08800.
Step 2: dADP <=> dATP. ATP + dADP <=> ADP + dATP (R01137, EC 2.7.4.6). Catalysed by nucleoside-diphosphate kinase: MB46_08985.
Step 3: New starting compound: GDP <=> dGDP. dGDP + Thioredoxin disulfide + H2O <=> GDP + Thioredoxin (R02019, EC 1.17.4.1). Catalysed by ribonucleoside-diphosphate reductase alpha chain: MB46_08805; ribonucleoside-diphosphate reductase beta chain: MB46_08800.
Step 4: dGDP <=> dGTP. ATP + dGDP <=> ADP + dGTP (R01857, EC 2.7.4.6). Catalysed by nucleoside-diphosphate kinase: MB46_08985.
